Pathway: D-Amino acid metabolism - Streptomyces sp. 4F
KEGG pathway strf00470
Organism: Streptomyces sp. 4F (Prokaryotes > Bacteria > Actinomycetota > Streptomyces)
Derived from the reference map by orthology, which does not show that the pathway is active here.
Class: Metabolism > Metabolism of other amino acids

Reactions
* cis-4-Hydroxy-D-proline => 1-Pyrroline-4-hydroxy-2-carboxylate. cis-4-Hydroxy-D-proline + Acceptor <=> 1-Pyrroline-4-hydroxy-2-carboxylate + Reduced acceptor (R11428, EC 1.5.99.-). Catalysed by D-hydroxyproline dehydrogenase subunit beta: ASR50_30045; D-hydroxyproline dehydrogenase subunit alpha: ASR50_30055.
* 1-Pyrroline-4-hydroxy-2-carboxylate => 2,5-Dioxopentanoate. 1-Pyrroline-4-hydroxy-2-carboxylate + H2O <=> 2,5-Dioxopentanoate + Ammonia (R02280, EC 3.5.4.22). Catalysed by 1-pyrroline-4-hydroxy-2-carboxylate deaminase: ASR50_30060.
* cis-4-Hydroxy-D-proline => 1-Pyrroline-4-hydroxy-2-carboxylate. cis-4-Hydroxy-D-proline + Oxygen <=> 1-Pyrroline-4-hydroxy-2-carboxylate + Hydrogen peroxide (R04221, EC 1.4.3.3). Catalysed by D-amino-acid oxidase: ASR50_30365.
* D-Arginine => D-Ornithine. D-Arginine + H2O <=> D-Ornithine + Urea (R02458, EC 3.5.3.10). Catalysed by guanidinobutyrase / D-arginase: ASR50_13450.
* D-Ornithine => 5-Amino-2-oxopentanoic acid. D-Ornithine + H2O + Oxygen <=> 5-Amino-2-oxopentanoic acid + Ammonia + Hydrogen peroxide (R02457, EC 1.4.3.3). Catalysed by D-amino-acid oxidase: ASR50_30365.
* D-Arginine => 5-Guanidino-2-oxopentanoate. D-Arginine + H2O + Oxygen <=> 5-Guanidino-2-oxopentanoate + Ammonia + Hydrogen peroxide (R02923, EC 1.4.3.3). Catalysed by D-amino-acid oxidase: ASR50_30365.
* L-Alanine <=> D-Alanine (R00401, EC 5.1.1.1). Catalysed by alanine racemase: ASR50_21645.
* D-Alanine => D-Alanyl-D-alanine. ATP + 2 D-Alanine <=> ADP + Orthophosphate + D-Alanyl-D-alanine (R01150, EC 6.3.2.4). Catalysed by D-alanine-D-alanine ligase: ASR50_25225.
* D-Glutamine => D-Glutamate. D-Glutamine + H2O <=> D-Glutamate + Ammonia (R01579, EC 3.5.1.2). Catalysed by phosphoribosylformylglycinamidine synthase subunit PurQ / glutaminase: ASR50_17655.
* D-Glutamate => UDP-N-acetylmuramoyl-L-alanyl-D-glutamate. ATP + UDP-N-acetylmuramoyl-L-alanine + D-Glutamate <=> ADP + Orthophosphate + UDP-N-acetylmuramoyl-L-alanyl-D-glutamate (R02783, EC 6.3.2.9). Catalysed by UDP-N-acetylmuramoylalanine--D-glutamate ligase: murD (ASR50_10180).
* N-Acetyl-D-glutamate <=> N-Acetyl-L-glutamate (R13097, EC 5.1.1.25). Catalysed by L-Ala-D/L-Glu epimerase / N-acetyl-D-glutamate racemase: ASR50_33790.
* L-Glutamate <=> D-Glutamate (R00260, EC 5.1.1.3). Catalysed by glutamate racemase: ASR50_05085.
* L-Proline <=> D-Proline (R01255, EC 5.1.1.4). Catalysed by proline racemase: ASR50_30065.
* D-Proline => 1-Pyrroline-2-carboxylate. D-Proline + Oxygen <=> 1-Pyrroline-2-carboxylate + Hydrogen peroxide (R02894, EC 1.4.3.3). Catalysed by D-amino-acid oxidase: ASR50_30365.
* LL-2,6-Diaminoheptanedioate <=> meso-2,6-Diaminoheptanedioate (R02735, EC 5.1.1.7). Catalysed by diaminopimelate epimerase: ASR50_26195.
* meso-2,6-Diaminoheptanedioate => L-Lysine. meso-2,6-Diaminoheptanedioate <=> L-Lysine + CO2 (R00451, EC 4.1.1.20). Catalysed by diaminopimelate decarboxylase: ASR50_01845, ASR50_19925, ASR50_24235.
